Terpenoid backbone biosynthesis in Desulfurococcus mucosus (strain ATCC 35584 / DSM 2162 / JCM 9187 / O7/1)
Subsystem of Path2Models BMID000000141869, a genome-scale metabolic model of Desulfurococcus mucosus (strain ATCC 35584 / DSM 2162 / JCM 9187 / O7/1). It holds 12 reactions and 13 genes.
The model assigns no subsystems; reactions are grouped by the KEGG pathway of their KEGG reaction, so a group may be only a fragment of its pathway. Arrows are two-way because the pipeline did not curate directions.

- H(+) + CoA + (3S)-3-hydroxy-3-methylglutaryl-CoA(5-) <-> acetoacetyl-CoA(4-) + H2O + acetyl-CoA(4-) in the intracellular. acetyl-CoA:acetoacetyl-CoA C-acetyltransferase (thioester-hydrolysing, carboxymethyl-forming) (EC 2.3.3.10, 4.1.3.5), encoded by DESMU_RS04035 [Desmu_0797].
- CoA + acetoacetyl-CoA(4-) <-> 2 acetyl-CoA(4-) in the intracellular. Acetyl-CoA:acetyl-CoA C-acetyltransferase (EC 2.3.1.16, 2.3.1.9), encoded by DESMU_RS01975 [Desmu_0383].
- H(+) + (R)-5-phosphonatomevalonate(3-) + ADP <-> ATP + (R)-mevalonate in the intracellular. ATP:(R)-mevalonate 5-phosphotransferase (EC 2.7.1.36), encoded by mvk [Desmu_0298] or MetaCyc_GHQE_313_MONOMER.
- 2 H(+) + 2 NADH(2-) + (3S)-3-hydroxy-3-methylglutaryl-CoA(5-) <-> CoA + (R)-mevalonate + 2 NAD(+) in the intracellular. (R)-Mevalonate:NAD+ oxidoreductase (CoA-acetylating) (EC 1.1.1.88), encoded by DESMU_RS02375 [Desmu_0460] or MetaCyc_GHQE_814_MONOMER.
- 2 H(+) + (3S)-3-hydroxy-3-methylglutaryl-CoA(5-) + 2 NADPH <-> CoA + (R)-mevalonate + 2 NADP(+) in the intracellular. (R)-Mevalonate:NADP+ oxidoreductase (CoA acylating) (EC 1.1.1.34), encoded by DESMU_RS02375 [Desmu_0460] or MetaCyc_GHQE_814_MONOMER or MetaCyc_GHQE_476_MONOMER.
- Dimethylallyl diphosphate <-> Isopentenyl diphosphate in the intracellular. Isopentenyl-diphosphate delta3-delta2-isomerase (EC 5.3.3.2), encoded by fni [Desmu_1347] or MetaCyc_GHQE_1396_MONOMER.
- Dimethylallyl diphosphate + Isopentenyl diphosphate <-> Geranyl diphosphate + diphosphate(3-) in the intracellular. GPPSYN-RXN (EC 2.5.1.1, 2.5.1.10, 2.5.1.29), encoded by DESMU_RS00780 [Desmu_0148].
- Geranyl diphosphate + Isopentenyl diphosphate <-> diphosphate(3-) + Farnesyl diphosphate in the intracellular. Geranyl-diphosphate:isopentenyl-diphosphate geranyltrans-transferase (EC 2.5.1.1, 2.5.1.10, 2.5.1.29), encoded by DESMU_RS00780 [Desmu_0148].
- Farnesyl diphosphate + Isopentenyl diphosphate <-> diphosphate(3-) + Geranylgeranyl diphosphate in the intracellular. trans,trans-Farnesyl-diphosphate:isopentenyl-diphosphate farnesyltranstransferase (EC 2.5.1.29), encoded by DESMU_RS00780 [Desmu_0148].
- H(+) + Geranylgeranyl diphosphate + 7 Isopentenyl diphosphate <-> 7 diphosphate(3-) + tritrans,heptacis-undecaprenyl diphosphate in the intracellular. geranylgeranyl-diphosphate:isopentenyl-diphosphate cistransferase (adding 7 isopentenyl units) (EC 2.5.1.89), encoded by uppS [Desmu_0134].
- Farnesyl diphosphate + 8 Isopentenyl diphosphate <-> 8 diphosphate(3-) + Undecaprenyl diphosphate in the intracellular. (2E,6E)-farnesyl-diphosphate:isopentenyl-diphosphate cistransferase (adding 8 isopentenyl units) (EC 2.5.1.31), encoded by MetaCyc_GHQE_145_MONOMER.
- ADP + Isopentenyl diphosphate <-> isopentenyl phosphate + ATP in the intracellular. isopentenyl phosphate kinase (EC 2.7.4.26), encoded by MetaCyc_GHQE_1070_MONOMER.

Genes: DESMU_RS01975, DESMU_RS04035, mvk, MetaCyc_GHQE_313_MONOMER, DESMU_RS02375, MetaCyc_GHQE_814_MONOMER, fni, MetaCyc_GHQE_1396_MONOMER, DESMU_RS00780, uppS, MetaCyc_GHQE_476_MONOMER, MetaCyc_GHQE_145_MONOMER, MetaCyc_GHQE_1070_MONOMER